One subsystem of Model Exported from COBRA Toolbox (emilpaulitz/PCM), a genome-scale metabolic model of an organism or community that the file does not name: 9 reactions and 5 genes.

- [PR0101] Isopentenyl_diphosphate + Dimethylallyl_diphosphate + 0.446751 prot_standard → Diphosphate, Pyrophosphate + Geranyl_diphosphate in the chloroplast. dimethylallyltranstransferase_d0 (EC 2.5.1.1), no gene assigned.
- Diphosphate, Pyrophosphate + 4-Cytidine_5-diphospho-2-C-methyl-D-erythritol + 0.310395 prot_G00413 → H+, proton + 2-C-Methyl-D-erythritol_4-phosphate + Cytidine triphosphate in the chloroplast. 2-C-methyl-D-erythritol_4-phosphate_cytidylyltransferase (reversible) (EC 2.7.7.60), encoded by ATTaz_0_2G11430.
- Nicotinamide adenine dinucleotide phosphate - reduced + H+, proton + 1-Deoxy-D-xylulose_5-phosphate + 2.72784 prot_G01392 → Nicotinamide adenine dinucleotide phosphate + 2-C-Methyl-D-erythritol_4-phosphate in the chloroplast. 1-deoxy-D-xylulose-5-phosphate_isomeroreductase (reversible) (EC 1.1.1.267), encoded by ATTaz_0_5G61140.
- Nicotinamide adenine dinucleotide phosphate + 2-C-Methyl-D-erythritol_4-phosphate + 2.72784 prot_G01392 → Nicotinamide adenine dinucleotide phosphate - reduced + H+, proton + 1-Deoxy-D-xylulose_5-phosphate in the chloroplast. 1-deoxy-D-xylulose-5-phosphate_isomeroreductase (EC 1.1.1.267), encoded by ATTaz_0_5G61140.
- Pyruvate + H+, proton + Glyceraldehyde 3-phosphate + 31.5314 prot_G00648 → 1-Deoxy-D-xylulose_5-phosphate + CO2, carbon dioxide in the chloroplast. 1-deoxy-D-xylulose-5-phosphate_synthase (EC 2.2.1.7), encoded by ATTaz_0_3G30840.
- Pyruvate + H+, proton + Glyceraldehyde 3-phosphate + 33.4733 prot_G01128 → 1-Deoxy-D-xylulose_5-phosphate + CO2, carbon dioxide in the chloroplast. 1-deoxy-D-xylulose-5-phosphate_synthase (EC 2.2.1.7), encoded by ATTaz_0_4G22880.
- H+, proton + 2 Reduced ferredoxin + 2-C-Methyl-D-erythritol 2 4-cyclodiphosphate + 0.446751 prot_standard → H2O, water + 2 Oxidized ferredoxin + [PR0101] 1-Hydroxy-2-methyl-2-butenyl_4-diphosphate in the chloroplast. (E)-4-hydroxy-3-methylbut-2-enyl-diphosphate synthase (EC 1.17.7.1), no gene assigned.
- H+, proton + 2-C-Methyl-D-erythritol_4-phosphate + Cytidine triphosphate + 0.310395 prot_G00413 → Diphosphate, Pyrophosphate + 4-Cytidine_5-diphospho-2-C-methyl-D-erythritol in the chloroplast. 2-C-methyl-D-erythritol 4-phosphate cytidylyltransferase (EC 2.7.7.60), encoded by ATTaz_0_2G11430.
- Adenosine 5-triphosphate + 4-Cytidine_5-diphospho-2-C-methyl-D-erythritol + 0.487235 prot_G00550 → Adenosine 5-diphosphate + H+, proton + 2-Phospho-4-cytidine_5-diphospho-2-C-methyl-D-erythritol in the chloroplast. CDP-ME_kinase (EC 2.7.1.148), encoded by ATTaz_0_2G26210.

Subsystem: terpenoid backbone biosynthesis, MEP/DOXP pathway